One subsystem of AGORA2 Helicobacter pylori Hp H 3, a genome-scale metabolic model of Helicobacter pylori Hp H 3, version 2.01: 14 reactions and 9 genes.
Reactions are grouped by the subsystem they have in other AGORA2 strains.

1. 1-deoxy-D-xylulose 5-phosphate synthase, EC 4.1.3.37
   Glyceraldehyde 3-phosphate + H+ + Pyruvate => CO2 + 1-deoxy-D-xylulose 5-phosphate  (cytoplasm)
   Genes: 992059.3.443.peg

2. 1-deoxy-D-xylulose reductoisomerase, reversible, EC 1.1.1.267
   1-deoxy-D-xylulose 5-phosphate + H+ + NADPH <=> 2-C-methyl-D-erythritol 4-phosphate + NADP+  (cytoplasm)
   Genes: DV53_RS03965 or WP_000260766.1

3. 2-C-methyl-D-erythritol 4-phosphate cytidylyltransferase, EC 2.7.7.60
   2-C-methyl-D-erythritol 4-phosphate + CTP + H+ => 4-(cytidine 5-diphospho)-2-C-methyl-D-erythritol + Diphosphate  (cytoplasm)
   Genes: DV53_RS04990

4. 4-(cytidine 5-diphospho)-2-C-methyl-D-erythritol kinase, EC 2.7.1.148
   4-(cytidine 5-diphospho)-2-C-methyl-D-erythritol + ATP => 2-phospho-4-(cytidine 5-diphospho)-2-C-methyl-D-erythritol + ADP + H+  (cytoplasm)
   Genes: DV53_RS10170

5. 2-C-methyl-D-erythritol 2,4-cyclodiphosphate synthase, EC 4.6.1.12
   2-phospho-4-(cytidine 5-diphospho)-2-C-methyl-D-erythritol => 2-C-methyl-D-erythritol 2,4-cyclodiphosphate + CMP  (cytoplasm)
   Genes: DV53_RS04990

6. 2C-methyl-D-erythritol 2,4 cyclodiphosphate dehydratase, EC 1.17.7.1
   2-C-methyl-D-erythritol 2,4-cyclodiphosphate + NADH => 1-hydroxy-2-methyl-2-(E)-butenyl 4-diphosphate + H2O + NAD+  (cytoplasm)
   Genes: DV53_RS06230

7. 1-hydroxy-2-methyl-2-(E)-butenyl 4-diphosphate reductase (dmpp), EC 1.17.1.2
   1-hydroxy-2-methyl-2-(E)-butenyl 4-diphosphate + H+ + NADH => Dimethylallyl diphosphate + H2O + NAD+  (cytoplasm)
   Genes: DV53_RS05265 or WP_000403562.1

8. 4-hydroxy-3-methylbut-2-enyl diphosphate reductase (NADP), reversible, EC 1.17.1.2
   1-hydroxy-2-methyl-2-(E)-butenyl 4-diphosphate + H+ + NADPH <=> Dimethylallyl diphosphate + H2O + NADP+  (cytoplasm)
   Genes: DV53_RS05265 or WP_000403562.1

9. dimethylallyl-diphosphate:leachianone-G 2-dimethylallyltransferase
   Dimethylallyl diphosphate + Leachianone G <=> Diphosphate + Sophoraflavanone G  (cytoplasm)
   Genes: DV53_RS10310

10. 1-hydroxy-2-methyl-2-(E)-butenyl 4-diphosphate reductase (ipdp), EC 1.17.1.2
   1-hydroxy-2-methyl-2-(E)-butenyl 4-diphosphate + H+ + NADH => H2O + Isopentenyl diphosphate + NAD+  (cytoplasm)
   Genes: DV53_RS05265 or WP_000403562.1

11. all-trans-Heptaprenyltransferase, EC 2.5.1.90
   all-trans-Heptaprenyl diphosphate + Isopentenyl diphosphate => all-trans-Octaprenyl diphosphate + Diphosphate  (cytoplasm)

12. trans-hexaprenyltranstransferase, EC 2.5.1.30
   all-trans-Hexaprenyl diphosphate + Isopentenyl diphosphate => all-trans-Heptaprenyl diphosphate + Diphosphate  (cytoplasm)

13. Hexaprenyl-pyrophosphate-synthase, EC 2.5.1.83
   Farnesyl diphosphate + 3 Isopentenyl diphosphate => all-trans-Hexaprenyl diphosphate + 3 Diphosphate  (cytoplasm)

14. isopentenyl-diphosphateNAD(P)+ oxidoreductase, EC 1.17.1.2
   1-hydroxy-2-methyl-2-(E)-butenyl 4-diphosphate + H+ + NADPH => H2O + Isopentenyl diphosphate + NADP+  (cytoplasm)
   Genes: DV53_RS05265 or WP_000403562.1

Subsystem: Terpenoid backbone biosynthesis